# Cardiolipin Biosynthesis CL(i-12:0/15:0/21:0/i-22:0) (SMP0232429)

Organism: Homo sapiens
Category: Metabolite Pathway / Metabolic

## Summary
Cardiolipin (CL) is an important component of the inner mitochondrial membrane where it constitutes about 20% of the total lipid composition. It is essential for the optimal function of numerous enzymes that are involved in mitochondrial energy metabolism (Wikipedia). Cardiolipin biosynthesis occurs mainly in the mitochondria, but there also exists an alternative synthesis route for CDP-diacylglycerol that takes place in the endoplasmic reticulum. This second route may supplement this pathway. All membrane-localized enzymes are coloured dark green in the image. First, dihydroxyacetone phosphate (or glycerone phosphate) from glycolysis is used by the cytosolic enzyme glycerol-3-phosphate dehydrogenase [NAD(+)] to synthesize sn-glycerol 3-phosphate. Second, the mitochondrial outer membrane enzyme glycerol-3-phosphate acyltransferase esterifies an acyl-group to the sn-1 position of sn-glycerol 3-phosphate to form 1-acyl-sn-glycerol 3-phosphate (lysophosphatidic acid or LPA). Third, the enzyme 1-acyl-sn-glycerol-3-phosphate acyltransferase converts LPA into phosphatidic acid (PA or 1,2-diacyl-sn-glycerol 3-phosphate) by esterifying an acyl-group to the sn-2 position of the glycerol backbone. PA is then transferred to the inner mitochondrial membrane to continue cardiolipin synthesis. Fourth, magnesium-dependent phosphatidate cytidylyltransferase catalyzes the conversion of PA into CDP-diacylglycerol. Fifth, CDP-diacylglycerol--glycerol-3-phosphate 3-phosphatidyltransferase synthesizes phosphatidylglycerophosphate (PGP). Sixth, phosphatidylglycerophosphatase and protein-tyrosine phosphatase dephosphorylates PGP to form phosphatidylglycerol (PG). Last, cardiolipin synthase catalyzes the synthesis of cardiolipin by transferring a phosphatidyl group from a second CDP-diacylglycerol to PG. It requires a divalent metal cation cofactor.

## Proteins
Glycerol-3-phosphate dehydrogenase [NAD(+)], cytoplasmic (GPD1, P21695); 1-Acyl-sn-glycerol-3-phosphate acyltransferase epsilon (AGPAT5, Q9NUQ2); Phosphatidate cytidylyltransferase 2 (CDS2, O95674); CDP-diacylglycerol--glycerol-3-phosphate 3-phosphatidyltransferase, mitochondrial (PGS1, Q32NB8); Phosphatidylglycerophosphatase and protein-tyrosine phosphatase 1 (PTPMT1, Q8WUK0); Cardiolipin synthase (CRLS1, Q9UJA2); Glycerol-3-phosphate acyltransferase

## Genes in the diagram
GPAM

## Metabolites
Coenzyme A; Cytidine monophosphate; Cytidine triphosphate; Dihydroxyacetone phosphate; Glycerol 3-phosphate; Hydrogen Ion; Isododecanoyl-CoA; LysoPA(i-12:0/0:0); NAD; NADH; Pentadecanoyl-CoA; PG(16:0/16:0); Phosphate; Pyrophosphate; Water

## Reactions among these elements
1. Dihydroxyacetone phosphate + NADH => Glycerol 3-phosphate + NAD; enzyme: Glycerol-3-phosphate dehydrogenase [NAD(+)], cytoplasmic (GPD1)
2. Isododecanoyl-CoA + Glycerol 3-phosphate => Coenzyme A + LysoPA(i-12:0/0:0); enzyme: Glycerol-3-phosphate acyltransferase (GPAM)

## References
PMID 16678169, PMID 21173190, PMID 22409430, PMID 18238778, PMID 16460752, PMID 24549054, PMID 7772607, PMID 14702039, PMID 17974005